ecModel_batch (SysBioChalmers/EnzymeConstrained_humanModels): Fatty acid biosynthesis (unsaturated)
Organism: Homo sapiens
112 reactions and 12 genes.

1. (arm) (arm_HMR_2305)
   H+ + malonyl-CoA + oleoyl-CoA → pmet_HMR_2305  (cytosol)
   Genes: ELOVL5 or ELOVL1 or ELOVL4 or ELOVL7 or ELOVL6

2. (No1) (HMR_2305No1)
   0.00010288 prot_Q9NYP7 [extracellular] + pmet_HMR_2305 [cytosol] → 3-oxo-11-cis-eicosenoyl-CoA [cytosol] + CO2 [cytosol] + CoA [cytosol]
   Genes: ELOVL5

3. (No1) (HMR_2307No1)
   3-oxo-11-cis-eicosenoyl-CoA [cytosol] + H+ [cytosol] + NADPH [cytosol] + 4.7893e-05 prot_Q53GQ0 [extracellular] → 3(S)-hydroxy-11-cis-eicosenoyl-CoA [cytosol] + NADP+ [cytosol]
   Genes: HSD17B12

4. (arm) (arm_HMR_2309)
   3(S)-hydroxy-11-cis-eicosenoyl-CoA → pmet_HMR_2309  (cytosol)
   Genes: HACD3 or HIGD2A or HACD1 or HACD4 or HACD2

5. (No1) (HMR_2309No1)
   pmet_HMR_2309 [cytosol] + 6.6138e-11 prot_Q9P035 [extracellular] → H2O [cytosol] + trans,cis-2,11-eicosadienoyl-CoA [cytosol]
   Genes: HACD3

6. (No1) (HMR_2311No1)
   H+ [cytosol] + NADPH [cytosol] + trans,cis-2,11-eicosadienoyl-CoA [cytosol] + 0.0016244 prot_Q9NZ01 [extracellular] → (11Z)-eicosenoyl-CoA [cytosol] + NADP+ [cytosol]
   Genes: TECR

7. (arm) (arm_HMR_2315)
   (11Z)-eicosenoyl-CoA + H+ + malonyl-CoA → pmet_HMR_2315  (cytosol)
   Genes: ELOVL5 or ELOVL1 or ELOVL4 or ELOVL7 or ELOVL6

8. (No1) (HMR_2315No1)
   0.00010288 prot_Q9NYP7 [extracellular] + pmet_HMR_2315 [cytosol] → 3-oxo-13cis-docosenoyl-CoA [cytosol] + CO2 [cytosol] + CoA [cytosol]
   Genes: ELOVL5

9. (No1) (HMR_2317No1)
   3-oxo-13cis-docosenoyl-CoA [cytosol] + H+ [cytosol] + NADPH [cytosol] + 4.7893e-05 prot_Q53GQ0 [extracellular] → 3(S)-hydroxy-13-cis-docosenoyl-CoA [cytosol] + NADP+ [cytosol]
   Genes: HSD17B12

10. (arm) (arm_HMR_2319)
   3(S)-hydroxy-13-cis-docosenoyl-CoA → pmet_HMR_2319  (cytosol)
   Genes: HACD3 or HIGD2A or HACD1 or HACD4 or HACD2

11. (No1) (HMR_2319No1)
   6.6138e-11 prot_Q9P035 [extracellular] + pmet_HMR_2319 [cytosol] → H2O [cytosol] + trans,cis-2,13-docosadienoyl-CoA [cytosol]
   Genes: HACD3

12. (No1) (HMR_2321No1)
   H+ [cytosol] + NADPH [cytosol] + trans,cis-2,13-docosadienoyl-CoA [cytosol] + 0.0016244 prot_Q9NZ01 [extracellular] → (13Z)-docosenoyl-CoA [cytosol] + NADP+ [cytosol]
   Genes: TECR

13. (arm) (arm_HMR_2324)
   (13Z)-docosenoyl-CoA + H+ + malonyl-CoA → pmet_HMR_2324  (cytosol)
   Genes: ELOVL5 or ELOVL1 or ELOVL4 or ELOVL7 or ELOVL6

14. (No1) (HMR_2324No1)
   0.00010288 prot_Q9NYP7 [extracellular] + pmet_HMR_2324 [cytosol] → 3-oxo-cis-15-tetracosaenoyl-CoA [cytosol] + CO2 [cytosol] + CoA [cytosol]
   Genes: ELOVL5

15. (No1) (HMR_2326No1)
   3-oxo-cis-15-tetracosaenoyl-CoA [cytosol] + H+ [cytosol] + NADPH [cytosol] + 4.7893e-05 prot_Q53GQ0 [extracellular] → 3(S)-hydroxy-cis-15-tetracosaenoyl-CoA [cytosol] + NADP+ [cytosol]
   Genes: HSD17B12

16. (arm) (arm_HMR_2328)
   3(S)-hydroxy-cis-15-tetracosaenoyl-CoA → pmet_HMR_2328  (cytosol)
   Genes: HACD3 or HIGD2A or HACD1 or HACD4 or HACD2

17. (No1) (HMR_2328No1)
   6.6138e-11 prot_Q9P035 [extracellular] + pmet_HMR_2328 [cytosol] → H2O [cytosol] + trans,cis-2,15-tetracosadienoyl-CoA [cytosol]
   Genes: HACD3

18. (No1) (HMR_2330No1)
   H+ [cytosol] + NADPH [cytosol] + trans,cis-2,15-tetracosadienoyl-CoA [cytosol] + 0.0016244 prot_Q9NZ01 [extracellular] → (15Z)-tetracosenoyl-CoA [cytosol] + NADP+ [cytosol]
   Genes: TECR

19. (arm) (arm_HMR_2332)
   (15Z)-tetracosenoyl-CoA + H+ + malonyl-CoA → pmet_HMR_2332  (cytosol)
   Genes: ELOVL5 or ELOVL1 or ELOVL4 or ELOVL7 or ELOVL6

20. (No1) (HMR_2332No1)
   0.00010288 prot_Q9NYP7 [extracellular] + pmet_HMR_2332 [cytosol] → 3-oxo-hexacosenoyl-CoA [cytosol] + CO2 [cytosol] + CoA [cytosol]
   Genes: ELOVL5

21. (No1) (HMR_2334No1)
   3-oxo-hexacosenoyl-CoA [cytosol] + H+ [cytosol] + NADPH [cytosol] + 4.7893e-05 prot_Q53GQ0 [extracellular] → 3(S)-hydroxy-hexacosenoyl-CoA [cytosol] + NADP+ [cytosol]
   Genes: HSD17B12

22. (arm) (arm_HMR_2336)
   3(S)-hydroxy-hexacosenoyl-CoA → pmet_HMR_2336  (cytosol)
   Genes: HACD3 or HIGD2A or HACD1 or HACD4 or HACD2

23. (No1) (HMR_2336No1)
   6.6138e-11 prot_Q9P035 [extracellular] + pmet_HMR_2336 [cytosol] → H2O [cytosol] + trans,cis-2,17-hexacosadienoyl-CoA [cytosol]
   Genes: HACD3

24. (No1) (HMR_2338No1)
   H+ [cytosol] + NADPH [cytosol] + trans,cis-2,17-hexacosadienoyl-CoA [cytosol] + 0.0016244 prot_Q9NZ01 [extracellular] → hexacosenoyl-CoA [cytosol] + NADP+ [cytosol]
   Genes: TECR

25. (No2) (HMR_2336No2)
   6.6138e-11 prot_Q9BW72 [extracellular] + pmet_HMR_2336 [cytosol] → H2O [cytosol] + trans,cis-2,17-hexacosadienoyl-CoA [cytosol]
   Genes: HIGD2A

26. (No3) (HMR_2336No3)
   6.6138e-11 prot_B0YJ81 [extracellular] + pmet_HMR_2336 [cytosol] → H2O [cytosol] + trans,cis-2,17-hexacosadienoyl-CoA [cytosol]
   Genes: HACD1

27. (No4) (HMR_2336No4)
   6.6138e-11 prot_Q5VWC8 [extracellular] + pmet_HMR_2336 [cytosol] → H2O [cytosol] + trans,cis-2,17-hexacosadienoyl-CoA [cytosol]
   Genes: HACD4

28. (No5) (HMR_2336No5)
   6.6138e-11 prot_Q6Y1H2 [extracellular] + pmet_HMR_2336 [cytosol] → H2O [cytosol] + trans,cis-2,17-hexacosadienoyl-CoA [cytosol]
   Genes: HACD2

29. (No2) (HMR_2332No2)
   0.00010288 prot_Q9BW60 [extracellular] + pmet_HMR_2332 [cytosol] → 3-oxo-hexacosenoyl-CoA [cytosol] + CO2 [cytosol] + CoA [cytosol]
   Genes: ELOVL1

30. (No3) (HMR_2332No3)
   0.00010288 prot_Q9GZR5 [extracellular] + pmet_HMR_2332 [cytosol] → 3-oxo-hexacosenoyl-CoA [cytosol] + CO2 [cytosol] + CoA [cytosol]
   Genes: ELOVL4

31. (No4) (HMR_2332No4)
   0.00010288 prot_A1L3X0 [extracellular] + pmet_HMR_2332 [cytosol] → 3-oxo-hexacosenoyl-CoA [cytosol] + CO2 [cytosol] + CoA [cytosol]
   Genes: ELOVL7

32. (No5) (HMR_2332No5)
   0.00010288 prot_Q9H5J4 [extracellular] + pmet_HMR_2332 [cytosol] → 3-oxo-hexacosenoyl-CoA [cytosol] + CO2 [cytosol] + CoA [cytosol]
   Genes: ELOVL6

33. (No2) (HMR_2328No2)
   6.6138e-11 prot_Q9BW72 [extracellular] + pmet_HMR_2328 [cytosol] → H2O [cytosol] + trans,cis-2,15-tetracosadienoyl-CoA [cytosol]
   Genes: HIGD2A

34. (No3) (HMR_2328No3)
   6.6138e-11 prot_B0YJ81 [extracellular] + pmet_HMR_2328 [cytosol] → H2O [cytosol] + trans,cis-2,15-tetracosadienoyl-CoA [cytosol]
   Genes: HACD1

35. (No4) (HMR_2328No4)
   6.6138e-11 prot_Q5VWC8 [extracellular] + pmet_HMR_2328 [cytosol] → H2O [cytosol] + trans,cis-2,15-tetracosadienoyl-CoA [cytosol]
   Genes: HACD4

36. (No5) (HMR_2328No5)
   6.6138e-11 prot_Q6Y1H2 [extracellular] + pmet_HMR_2328 [cytosol] → H2O [cytosol] + trans,cis-2,15-tetracosadienoyl-CoA [cytosol]
   Genes: HACD2

37. (No2) (HMR_2324No2)
   0.00010288 prot_Q9BW60 [extracellular] + pmet_HMR_2324 [cytosol] → 3-oxo-cis-15-tetracosaenoyl-CoA [cytosol] + CO2 [cytosol] + CoA [cytosol]
   Genes: ELOVL1

38. (No3) (HMR_2324No3)
   0.00010288 prot_Q9GZR5 [extracellular] + pmet_HMR_2324 [cytosol] → 3-oxo-cis-15-tetracosaenoyl-CoA [cytosol] + CO2 [cytosol] + CoA [cytosol]
   Genes: ELOVL4

39. (No4) (HMR_2324No4)
   0.00010288 prot_A1L3X0 [extracellular] + pmet_HMR_2324 [cytosol] → 3-oxo-cis-15-tetracosaenoyl-CoA [cytosol] + CO2 [cytosol] + CoA [cytosol]
   Genes: ELOVL7

40. (No5) (HMR_2324No5)
   0.00010288 prot_Q9H5J4 [extracellular] + pmet_HMR_2324 [cytosol] → 3-oxo-cis-15-tetracosaenoyl-CoA [cytosol] + CO2 [cytosol] + CoA [cytosol]
   Genes: ELOVL6

41. (No2) (HMR_2319No2)
   6.6138e-11 prot_Q9BW72 [extracellular] + pmet_HMR_2319 [cytosol] → H2O [cytosol] + trans,cis-2,13-docosadienoyl-CoA [cytosol]
   Genes: HIGD2A

42. (No3) (HMR_2319No3)
   6.6138e-11 prot_B0YJ81 [extracellular] + pmet_HMR_2319 [cytosol] → H2O [cytosol] + trans,cis-2,13-docosadienoyl-CoA [cytosol]
   Genes: HACD1

43. (No4) (HMR_2319No4)
   6.6138e-11 prot_Q5VWC8 [extracellular] + pmet_HMR_2319 [cytosol] → H2O [cytosol] + trans,cis-2,13-docosadienoyl-CoA [cytosol]
   Genes: HACD4

44. (No5) (HMR_2319No5)
   6.6138e-11 prot_Q6Y1H2 [extracellular] + pmet_HMR_2319 [cytosol] → H2O [cytosol] + trans,cis-2,13-docosadienoyl-CoA [cytosol]
   Genes: HACD2

45. (No2) (HMR_2315No2)
   0.00010288 prot_Q9BW60 [extracellular] + pmet_HMR_2315 [cytosol] → 3-oxo-13cis-docosenoyl-CoA [cytosol] + CO2 [cytosol] + CoA [cytosol]
   Genes: ELOVL1

46. (No3) (HMR_2315No3)
   0.00010288 prot_Q9GZR5 [extracellular] + pmet_HMR_2315 [cytosol] → 3-oxo-13cis-docosenoyl-CoA [cytosol] + CO2 [cytosol] + CoA [cytosol]
   Genes: ELOVL4

47. (No4) (HMR_2315No4)
   0.00010288 prot_A1L3X0 [extracellular] + pmet_HMR_2315 [cytosol] → 3-oxo-13cis-docosenoyl-CoA [cytosol] + CO2 [cytosol] + CoA [cytosol]
   Genes: ELOVL7

48. (No5) (HMR_2315No5)
   0.00010288 prot_Q9H5J4 [extracellular] + pmet_HMR_2315 [cytosol] → 3-oxo-13cis-docosenoyl-CoA [cytosol] + CO2 [cytosol] + CoA [cytosol]
   Genes: ELOVL6

49. (No2) (HMR_2309No2)
   pmet_HMR_2309 [cytosol] + 6.6138e-11 prot_Q9BW72 [extracellular] → H2O [cytosol] + trans,cis-2,11-eicosadienoyl-CoA [cytosol]
   Genes: HIGD2A

50. (No3) (HMR_2309No3)
   6.6138e-11 prot_B0YJ81 [extracellular] + pmet_HMR_2309 [cytosol] → H2O [cytosol] + trans,cis-2,11-eicosadienoyl-CoA [cytosol]
   Genes: HACD1

51. (No4) (HMR_2309No4)
   pmet_HMR_2309 [cytosol] + 6.6138e-11 prot_Q5VWC8 [extracellular] → H2O [cytosol] + trans,cis-2,11-eicosadienoyl-CoA [cytosol]
   Genes: HACD4

52. (No5) (HMR_2309No5)
   6.6138e-11 prot_Q6Y1H2 [extracellular] + pmet_HMR_2309 [cytosol] → H2O [cytosol] + trans,cis-2,11-eicosadienoyl-CoA [cytosol]
   Genes: HACD2

53. (No2) (HMR_2305No2)
   0.00010288 prot_Q9BW60 [extracellular] + pmet_HMR_2305 [cytosol] → 3-oxo-11-cis-eicosenoyl-CoA [cytosol] + CO2 [cytosol] + CoA [cytosol]
   Genes: ELOVL1

54. (No3) (HMR_2305No3)
   0.00010288 prot_Q9GZR5 [extracellular] + pmet_HMR_2305 [cytosol] → 3-oxo-11-cis-eicosenoyl-CoA [cytosol] + CO2 [cytosol] + CoA [cytosol]
   Genes: ELOVL4

55. (No4) (HMR_2305No4)
   0.00010288 prot_A1L3X0 [extracellular] + pmet_HMR_2305 [cytosol] → 3-oxo-11-cis-eicosenoyl-CoA [cytosol] + CO2 [cytosol] + CoA [cytosol]
   Genes: ELOVL7

56. (No5) (HMR_2305No5)
   0.00010288 prot_Q9H5J4 [extracellular] + pmet_HMR_2305 [cytosol] → 3-oxo-11-cis-eicosenoyl-CoA [cytosol] + CO2 [cytosol] + CoA [cytosol]
   Genes: ELOVL6

57. (arm) (arm_HMR_2342)
   cis-vaccenoyl-CoA + H+ + malonyl-CoA → pmet_HMR_2342  (cytosol)
   Genes: ELOVL5 or ELOVL1 or ELOVL4 or ELOVL7 or ELOVL6

58. (No1) (HMR_2342No1)
   0.00010288 prot_Q9NYP7 [extracellular] + pmet_HMR_2342 [cytosol] → 3-oxo-13-cis-eicosenoyl-CoA [cytosol] + CO2 [cytosol] + CoA [cytosol]
   Genes: ELOVL5

59. (No1) (HMR_2343No1)
   3-oxo-13-cis-eicosenoyl-CoA [cytosol] + H+ [cytosol] + NADPH [cytosol] + 4.7893e-05 prot_Q53GQ0 [extracellular] → 3(S)-hydroxy-13-cis-eicosenoyl-CoA [cytosol] + NADP+ [cytosol]
   Genes: HSD17B12

60. (arm) (arm_HMR_2344)
   3(S)-hydroxy-13-cis-eicosenoyl-CoA → pmet_HMR_2344  (cytosol)
   Genes: HACD3 or HIGD2A or HACD1 or HACD4 or HACD2

61. (No1) (HMR_2344No1)
   6.6138e-11 prot_Q9P035 [extracellular] + pmet_HMR_2344 [cytosol] → H2O [cytosol] + trans,cis-2,13-eicosadienoyl-CoA [cytosol]
   Genes: HACD3

62. (No1) (HMR_2345No1)
   H+ [cytosol] + NADPH [cytosol] + trans,cis-2,13-eicosadienoyl-CoA [cytosol] + 0.0016244 prot_Q9NZ01 [extracellular] → (13Z)-eicosenoyl-CoA [cytosol] + NADP+ [cytosol]
   Genes: TECR

63. (No2) (HMR_2344No2)
   6.6138e-11 prot_Q9BW72 [extracellular] + pmet_HMR_2344 [cytosol] → H2O [cytosol] + trans,cis-2,13-eicosadienoyl-CoA [cytosol]
   Genes: HIGD2A

64. (No3) (HMR_2344No3)
   6.6138e-11 prot_B0YJ81 [extracellular] + pmet_HMR_2344 [cytosol] → H2O [cytosol] + trans,cis-2,13-eicosadienoyl-CoA [cytosol]
   Genes: HACD1

65. (No4) (HMR_2344No4)
   6.6138e-11 prot_Q5VWC8 [extracellular] + pmet_HMR_2344 [cytosol] → H2O [cytosol] + trans,cis-2,13-eicosadienoyl-CoA [cytosol]
   Genes: HACD4

66. (No5) (HMR_2344No5)
   6.6138e-11 prot_Q6Y1H2 [extracellular] + pmet_HMR_2344 [cytosol] → H2O [cytosol] + trans,cis-2,13-eicosadienoyl-CoA [cytosol]
   Genes: HACD2

67. (No2) (HMR_2342No2)
   0.00010288 prot_Q9BW60 [extracellular] + pmet_HMR_2342 [cytosol] → 3-oxo-13-cis-eicosenoyl-CoA [cytosol] + CO2 [cytosol] + CoA [cytosol]
   Genes: ELOVL1

68. (No3) (HMR_2342No3)
   0.00010288 prot_Q9GZR5 [extracellular] + pmet_HMR_2342 [cytosol] → 3-oxo-13-cis-eicosenoyl-CoA [cytosol] + CO2 [cytosol] + CoA [cytosol]
   Genes: ELOVL4

69. (No4) (HMR_2342No4)
   0.00010288 prot_A1L3X0 [extracellular] + pmet_HMR_2342 [cytosol] → 3-oxo-13-cis-eicosenoyl-CoA [cytosol] + CO2 [cytosol] + CoA [cytosol]
   Genes: ELOVL7

70. (No5) (HMR_2342No5)
   0.00010288 prot_Q9H5J4 [extracellular] + pmet_HMR_2342 [cytosol] → 3-oxo-13-cis-eicosenoyl-CoA [cytosol] + CO2 [cytosol] + CoA [cytosol]
   Genes: ELOVL6

71. (arm) (arm_HMR_2347)
   (7Z)-octadecenoyl-CoA + H+ + malonyl-CoA → pmet_HMR_2347  (cytosol)
   Genes: ELOVL5 or ELOVL1 or ELOVL4 or ELOVL7 or ELOVL6

72. (No1) (HMR_2347No1)
   0.00010288 prot_Q9NYP7 [extracellular] + pmet_HMR_2347 [cytosol] → 3-oxo-9-cis-eicosenoyl-CoA [cytosol] + CO2 [cytosol] + CoA [cytosol]
   Genes: ELOVL5

73. (No1) (HMR_2348No1)
   3-oxo-9-cis-eicosenoyl-CoA [cytosol] + H+ [cytosol] + NADPH [cytosol] + 4.7893e-05 prot_Q53GQ0 [extracellular] → 3(S)-hydroxy-9-cis-eicosenoyl-CoA [cytosol] + NADP+ [cytosol]
   Genes: HSD17B12

74. (arm) (arm_HMR_2349)
   3(S)-hydroxy-9-cis-eicosenoyl-CoA → pmet_HMR_2349  (cytosol)
   Genes: HACD3 or HIGD2A or HACD1 or HACD4 or HACD2

75. (No1) (HMR_2349No1)
   6.6138e-11 prot_Q9P035 [extracellular] + pmet_HMR_2349 [cytosol] → H2O [cytosol] + trans,cis-2,9-eicosadienoyl-CoA [cytosol]
   Genes: HACD3

76. (No1) (HMR_2350No1)
   H+ [cytosol] + NADPH [cytosol] + trans,cis-2,9-eicosadienoyl-CoA [cytosol] + 0.0016244 prot_Q9NZ01 [extracellular] → 9-eicosenoyl-CoA [cytosol] + NADP+ [cytosol]
   Genes: TECR

77. (arm) (arm_HMR_2353)
   9-eicosenoyl-CoA + H+ + malonyl-CoA → pmet_HMR_2353  (cytosol)
   Genes: ELOVL5 or ELOVL1 or ELOVL4 or ELOVL7 or ELOVL6

78. (No1) (HMR_2353No1)
   0.00010288 prot_Q9NYP7 [extracellular] + pmet_HMR_2353 [cytosol] → 3-oxo-11cis-docosenoyl-CoA [cytosol] + CO2 [cytosol] + CoA [cytosol]
   Genes: ELOVL5

79. (No1) (HMR_2354No1)
   3-oxo-11cis-docosenoyl-CoA [cytosol] + H+ [cytosol] + NADPH [cytosol] + 4.7893e-05 prot_Q53GQ0 [extracellular] → 3(S)-hydroxy-11-cis-docosenoyl-CoA [cytosol] + NADP+ [cytosol]
   Genes: HSD17B12

80. (arm) (arm_HMR_2355)
   3(S)-hydroxy-11-cis-docosenoyl-CoA → pmet_HMR_2355  (cytosol)
   Genes: HACD3 or HIGD2A or HACD1 or HACD4 or HACD2

81. (No1) (HMR_2355No1)
   6.6138e-11 prot_Q9P035 [extracellular] + pmet_HMR_2355 [cytosol] → H2O [cytosol] + trans,cis-2,11-docosadienoyl-CoA [cytosol]
   Genes: HACD3

82. (No1) (HMR_2356No1)
   H+ [cytosol] + NADPH [cytosol] + trans,cis-2,11-docosadienoyl-CoA [cytosol] + 0.0016244 prot_Q9NZ01 [extracellular] → (11Z)-docosenoyl-CoA [cytosol] + NADP+ [cytosol]
   Genes: TECR

83. (No2) (HMR_2355No2)
   6.6138e-11 prot_Q9BW72 [extracellular] + pmet_HMR_2355 [cytosol] → H2O [cytosol] + trans,cis-2,11-docosadienoyl-CoA [cytosol]
   Genes: HIGD2A

84. (No3) (HMR_2355No3)
   6.6138e-11 prot_B0YJ81 [extracellular] + pmet_HMR_2355 [cytosol] → H2O [cytosol] + trans,cis-2,11-docosadienoyl-CoA [cytosol]
   Genes: HACD1

85. (No4) (HMR_2355No4)
   6.6138e-11 prot_Q5VWC8 [extracellular] + pmet_HMR_2355 [cytosol] → H2O [cytosol] + trans,cis-2,11-docosadienoyl-CoA [cytosol]
   Genes: HACD4

86. (No5) (HMR_2355No5)
   6.6138e-11 prot_Q6Y1H2 [extracellular] + pmet_HMR_2355 [cytosol] → H2O [cytosol] + trans,cis-2,11-docosadienoyl-CoA [cytosol]
   Genes: HACD2

87. (No2) (HMR_2353No2)
   0.00010288 prot_Q9BW60 [extracellular] + pmet_HMR_2353 [cytosol] → 3-oxo-11cis-docosenoyl-CoA [cytosol] + CO2 [cytosol] + CoA [cytosol]
   Genes: ELOVL1

88. (No3) (HMR_2353No3)
   0.00010288 prot_Q9GZR5 [extracellular] + pmet_HMR_2353 [cytosol] → 3-oxo-11cis-docosenoyl-CoA [cytosol] + CO2 [cytosol] + CoA [cytosol]
   Genes: ELOVL4

89. (No4) (HMR_2353No4)
   0.00010288 prot_A1L3X0 [extracellular] + pmet_HMR_2353 [cytosol] → 3-oxo-11cis-docosenoyl-CoA [cytosol] + CO2 [cytosol] + CoA [cytosol]
   Genes: ELOVL7

90. (No5) (HMR_2353No5)
   0.00010288 prot_Q9H5J4 [extracellular] + pmet_HMR_2353 [cytosol] → 3-oxo-11cis-docosenoyl-CoA [cytosol] + CO2 [cytosol] + CoA [cytosol]
   Genes: ELOVL6

91. (No2) (HMR_2349No2)
   6.6138e-11 prot_Q9BW72 [extracellular] + pmet_HMR_2349 [cytosol] → H2O [cytosol] + trans,cis-2,9-eicosadienoyl-CoA [cytosol]
   Genes: HIGD2A

92. (No3) (HMR_2349No3)
   6.6138e-11 prot_B0YJ81 [extracellular] + pmet_HMR_2349 [cytosol] → H2O [cytosol] + trans,cis-2,9-eicosadienoyl-CoA [cytosol]
   Genes: HACD1

93. (No4) (HMR_2349No4)
   6.6138e-11 prot_Q5VWC8 [extracellular] + pmet_HMR_2349 [cytosol] → H2O [cytosol] + trans,cis-2,9-eicosadienoyl-CoA [cytosol]
   Genes: HACD4

94. (No5) (HMR_2349No5)
   6.6138e-11 prot_Q6Y1H2 [extracellular] + pmet_HMR_2349 [cytosol] → H2O [cytosol] + trans,cis-2,9-eicosadienoyl-CoA [cytosol]
   Genes: HACD2

95. (No2) (HMR_2347No2)
   0.00010288 prot_Q9BW60 [extracellular] + pmet_HMR_2347 [cytosol] → 3-oxo-9-cis-eicosenoyl-CoA [cytosol] + CO2 [cytosol] + CoA [cytosol]
   Genes: ELOVL1

96. (No3) (HMR_2347No3)
   0.00010288 prot_Q9GZR5 [extracellular] + pmet_HMR_2347 [cytosol] → 3-oxo-9-cis-eicosenoyl-CoA [cytosol] + CO2 [cytosol] + CoA [cytosol]
   Genes: ELOVL4

97. (No4) (HMR_2347No4)
   0.00010288 prot_A1L3X0 [extracellular] + pmet_HMR_2347 [cytosol] → 3-oxo-9-cis-eicosenoyl-CoA [cytosol] + CO2 [cytosol] + CoA [cytosol]
   Genes: ELOVL7

98. (No5) (HMR_2347No5)
   0.00010288 prot_Q9H5J4 [extracellular] + pmet_HMR_2347 [cytosol] → 3-oxo-9-cis-eicosenoyl-CoA [cytosol] + CO2 [cytosol] + CoA [cytosol]
   Genes: ELOVL6

99. (arm) (arm_HMR_2361)
   (6Z,9Z)-octadecadienoyl-CoA + H+ + malonyl-CoA → pmet_HMR_2361  (cytosol)
   Genes: ELOVL5 or ELOVL1 or ELOVL4 or ELOVL7 or ELOVL6

100. (No1) (HMR_2361No1)
   0.00010288 prot_Q9NYP7 [extracellular] + pmet_HMR_2361 [cytosol] → 3-oxo-eicosadienoyl-CoA [cytosol] + CO2 [cytosol] + CoA [cytosol]
   Genes: ELOVL5

101. (No1) (HMR_2362No1)
   3-oxo-eicosadienoyl-CoA [cytosol] + H+ [cytosol] + NADPH [cytosol] + 4.7893e-05 prot_Q53GQ0 [extracellular] → 3(S)-hydroxy-3-oxo-eicosadienoyl-CoA [cytosol] + NADP+ [cytosol]
   Genes: HSD17B12

102. (arm) (arm_HMR_2363)
   3(S)-hydroxy-3-oxo-eicosadienoyl-CoA → pmet_HMR_2363  (cytosol)
   Genes: HACD3 or HIGD2A or HACD1 or HACD4 or HACD2

103. (No1) (HMR_2363No1)
   6.6138e-11 prot_Q9P035 [extracellular] + pmet_HMR_2363 [cytosol] → H2O [cytosol] + trans,cis-2,8,11-eicosatrienoyl-CoA [cytosol]
   Genes: HACD3

104. (No1) (HMR_2364No1)
   H+ [cytosol] + NADPH [cytosol] + trans,cis-2,8,11-eicosatrienoyl-CoA [cytosol] + 0.0016244 prot_Q9NZ01 [extracellular] → (8Z,11Z)-eicosadienoyl-CoA [cytosol] + NADP+ [cytosol]
   Genes: TECR

105. (No2) (HMR_2363No2)
   6.6138e-11 prot_Q9BW72 [extracellular] + pmet_HMR_2363 [cytosol] → H2O [cytosol] + trans,cis-2,8,11-eicosatrienoyl-CoA [cytosol]
   Genes: HIGD2A

106. (No3) (HMR_2363No3)
   6.6138e-11 prot_B0YJ81 [extracellular] + pmet_HMR_2363 [cytosol] → H2O [cytosol] + trans,cis-2,8,11-eicosatrienoyl-CoA [cytosol]
   Genes: HACD1

107. (No4) (HMR_2363No4)
   6.6138e-11 prot_Q5VWC8 [extracellular] + pmet_HMR_2363 [cytosol] → H2O [cytosol] + trans,cis-2,8,11-eicosatrienoyl-CoA [cytosol]
   Genes: HACD4

108. (No5) (HMR_2363No5)
   6.6138e-11 prot_Q6Y1H2 [extracellular] + pmet_HMR_2363 [cytosol] → H2O [cytosol] + trans,cis-2,8,11-eicosatrienoyl-CoA [cytosol]
   Genes: HACD2

109. (No2) (HMR_2361No2)
   0.00010288 prot_Q9BW60 [extracellular] + pmet_HMR_2361 [cytosol] → 3-oxo-eicosadienoyl-CoA [cytosol] + CO2 [cytosol] + CoA [cytosol]
   Genes: ELOVL1

110. (No3) (HMR_2361No3)
   0.00010288 prot_Q9GZR5 [extracellular] + pmet_HMR_2361 [cytosol] → 3-oxo-eicosadienoyl-CoA [cytosol] + CO2 [cytosol] + CoA [cytosol]
   Genes: ELOVL4

111. (No4) (HMR_2361No4)
   0.00010288 prot_A1L3X0 [extracellular] + pmet_HMR_2361 [cytosol] → 3-oxo-eicosadienoyl-CoA [cytosol] + CO2 [cytosol] + CoA [cytosol]
   Genes: ELOVL7

112. (No5) (HMR_2361No5)
   0.00010288 prot_Q9H5J4 [extracellular] + pmet_HMR_2361 [cytosol] → 3-oxo-eicosadienoyl-CoA [cytosol] + CO2 [cytosol] + CoA [cytosol]
   Genes: ELOVL6